Beta oxidation of branched-chain fatty acids (mitochondrial) in Homo sapiens
Subsystem of ecModel_batch (SysBioChalmers/EnzymeConstrained_humanModels), a genome-scale metabolic model of Homo sapiens. It holds 13 reactions and 9 genes.

1. (No1) (HMR_3522No1)
   4(R),8-dimethyl-nonanoyl-CoA [mitochondria] + FAD [mitochondria] + 1.4468e-05 prot_P11310 [extracellular] -> 4(R),8-dimethyl-trans-2-nonenoyl-CoA [mitochondria] + FADH2 [mitochondria]
   Genes: ACADM

2. (No1) (HMR_3523No1)
   4(R),8-dimethyl-trans-2-nonenoyl-CoA [mitochondria] + H2O [mitochondria] + 4.9017e-08 prot_P30084 [extracellular] + 4.9017e-08 prot_P40939 [extracellular] + 4.9017e-08 prot_Q08426 [extracellular] -> 3(S)-hydroxy-4(R),8-dimethyl-nonanoyl-CoA [mitochondria]
   Genes: HADHA and EHHADH and ECHS1

3. (No1) (HMR_3524No1)
   3(S)-hydroxy-4(R),8-dimethyl-nonanoyl-CoA [mitochondria] + NAD+ [mitochondria] + 1.5288e-07 prot_P40939 [extracellular] + 1.5288e-07 prot_Q16836 [extracellular] + 1.5288e-07 prot_Q99714 [extracellular] -> 3-oxo-4(R),8-dimethyl-nonanoyl-CoA [mitochondria] + H+ [mitochondria] + NADH [mitochondria]
   Genes: HSD17B10 and HADHA and HADH

4. (No1) (HMR_3525No1)
   3-oxo-4(R),8-dimethyl-nonanoyl-CoA [mitochondria] + CoA [mitochondria] + 1.8769e-05 prot_P40939 [extracellular] + 1.8769e-05 prot_P42765 [extracellular] + 1.8769e-05 prot_P55084 [extracellular] -> 2(R),6-dimethyl-heptanoyl-CoA [mitochondria] + acetyl-CoA [mitochondria]
   Genes: HADHA and HADHB and ACAA2

5. (No1) (HMR_3526No1)
   2(R),6-dimethyl-heptanoyl-CoA [mitochondria] + 4.5612e-06 prot_Q9UHK6 [extracellular] -> 2(S),6-dimethyl-heptanoyl-CoA [mitochondria]
   Genes: AMACR

6. (No1) (HMR_3527No1)
   2(S),6-dimethyl-heptanoyl-CoA [mitochondria] + FAD [mitochondria] + 1.4468e-05 prot_P11310 [extracellular] -> 2,6-dimethyl-trans-2-heptenoyl-CoA [mitochondria] + FADH2 [mitochondria]
   Genes: ACADM

7. (No1) (HMR_3528No1)
   2,6-dimethyl-trans-2-heptenoyl-CoA [mitochondria] + H2O [mitochondria] + 4.9017e-08 prot_P30084 [extracellular] + 4.9017e-08 prot_P40939 [extracellular] + 4.9017e-08 prot_Q08426 [extracellular] -> 3(S)-hydroxy-2(S),6-dimethyl-heptanoyl-CoA [mitochondria]
   Genes: HADHA and EHHADH and ECHS1

8. (No1) (HMR_3529No1)
   3(S)-hydroxy-2(S),6-dimethyl-heptanoyl-CoA [mitochondria] + NAD+ [mitochondria] + 1.5288e-07 prot_P40939 [extracellular] + 1.5288e-07 prot_Q16836 [extracellular] + 1.5288e-07 prot_Q99714 [extracellular] -> 3-oxo-(2S)-methylisocapryloyl-CoA [mitochondria] + H+ [mitochondria] + NADH [mitochondria]
   Genes: HSD17B10 and HADHA and HADH

9. (No1) (HMR_3530No1)
   3-oxo-(2S)-methylisocapryloyl-CoA [mitochondria] + CoA [mitochondria] + 1.8769e-05 prot_P40939 [extracellular] + 1.8769e-05 prot_P42765 [extracellular] + 1.8769e-05 prot_P55084 [extracellular] -> 4-methyl-pentanoyl-CoA [mitochondria] + propanoyl-CoA [mitochondria]
   Genes: HADHA and HADHB and ACAA2

10. (No1) (HMR_3531No1)
   4-methyl-pentanoyl-CoA [mitochondria] + FAD [mitochondria] + 1.4468e-05 prot_P11310 [extracellular] -> 4-methyl-trans-2-pentenoyl-CoA [mitochondria] + FADH2 [mitochondria]
   Genes: ACADM

11. (No1) (HMR_3532No1)
   4-methyl-trans-2-pentenoyl-CoA [mitochondria] + H2O [mitochondria] + 4.9017e-08 prot_P30084 [extracellular] + 4.9017e-08 prot_P40939 [extracellular] + 4.9017e-08 prot_Q08426 [extracellular] -> 3(S)-hydroxy-4-methyl-pentanoyl-CoA [mitochondria]
   Genes: HADHA and EHHADH and ECHS1

12. (No1) (HMR_3533No1)
   3(S)-hydroxy-4-methyl-pentanoyl-CoA [mitochondria] + NAD+ [mitochondria] + 1.5288e-07 prot_P40939 [extracellular] + 1.5288e-07 prot_Q16836 [extracellular] + 1.5288e-07 prot_Q99714 [extracellular] -> 3-oxo-4-methyl-pentanoyl-CoA [mitochondria] + H+ [mitochondria] + NADH [mitochondria]
   Genes: HSD17B10 and HADHA and HADH

13. (No1) (HMR_3534No1)
   3-oxo-4-methyl-pentanoyl-CoA [mitochondria] + CoA [mitochondria] + 1.8769e-05 prot_P40939 [extracellular] + 1.8769e-05 prot_P42765 [extracellular] + 1.8769e-05 prot_P55084 [extracellular] -> acetyl-CoA [mitochondria] + isobutyryl-CoA [mitochondria]
   Genes: HADHA and HADHB and ACAA2